Pathway: Biosynthesis of secondary metabolites - Mycoplasma capricolum subsp. capripneumoniae ILRI181
KEGG pathway mcar01110
Organism: Mycoplasma capricolum subsp. capripneumoniae ILRI181 (Prokaryotes > Bacteria > Mycoplasmatota > Mycoplasma)
Genes are placed on KEGG's reference pathway by orthology. The organism may not use every step.
Class: Pathway map

Reactions:
  Glycine <=> L-Serine. 5,10-Methylenetetrahydrofolate + Glycine + H2O <=> Tetrahydrofolate + L-Serine (R00945, EC 2.1.2.1). Catalysed by glycine hydroxymethyltransferase: glyA (MCCPILRI181_00092).
  Glycine <=> Ammonia. Glycine + Tetrahydrofolate + NAD+ <=> 5,10-Methylenetetrahydrofolate + Ammonia + CO2 + NADH + H+ (R01221, EC 1.4.1.27). Catalysed by dihydrolipoyl dehydrogenase: pdhD (MCCPILRI181_00282), lpd (MCCPILRI181_00515).
  5-Amino-6-(5'-phospho-D-ribitylamino)uracil <=> 5-Amino-6-(1-D-ribitylamino)uracil. 5-Amino-6-(5'-phospho-D-ribitylamino)uracil + H2O <=> 5-Amino-6-(1-D-ribitylamino)uracil + Orthophosphate (R07280, EC 3.1.3.104). Catalysed by 5-amino-6-(5-phospho-D-ribitylamino)uracil phosphatase: MCCPILRI181_00199, MCCPILRI181_00880.
  Riboflavin <=> FMN. ATP + Riboflavin <=> ADP + FMN (R00549, EC 2.7.1.26). Catalysed by riboflavin kinase / FMN adenylyltransferase: ribF_1 (MCCPILRI181_00075), ribF_2 (MCCPILRI181_00398).
  FMN <=> FAD. ATP + FMN <=> Diphosphate + FAD (R00161, EC 2.7.7.2). Catalysed by riboflavin kinase / FMN adenylyltransferase: ribF_1, ribF_2.
  D-Fructose 6-phosphate <=> D-Mannose 6-phosphate. D-Mannose 6-phosphate <=> D-Fructose 6-phosphate (R00772, EC 5.3.1.8). Catalysed by mannose-6-phosphate isomerase: yvyI (MCCPILRI181_00565).
  Anthraniloyl-CoA <=> 2-Methylquinolin-4-ol. Anthraniloyl-CoA + 2 Malonyl-CoA <=> 2-Methylquinolin-4-ol + 3 CO2 + 3 CoA (R12049, EC 2.3.1.-). Catalysed by acyl carrier protein: acpP (MCCPILRI181_00760).
  L-Methionine <=> S-Adenosyl-L-methionine. Orthophosphate + Diphosphate + S-Adenosyl-L-methionine <=> ATP + L-Methionine + H2O (R00177, EC 2.5.1.6). Catalysed by S-adenosylmethionine synthetase: metK (MCCPILRI181_00570).
  Carbamoyl phosphate <=> L-Citrulline. Carbamoyl phosphate + L-Ornithine <=> Orthophosphate + L-Citrulline (R01398, EC 2.1.3.3). Catalysed by ornithine carbamoyltransferase: argF (MCCPILRI181_00108).
  Pyruvate <=> Phosphoenolpyruvate. ATP + Pyruvate <=> ADP + Phosphoenolpyruvate (R00200, EC 2.7.1.40). Catalysed by pyruvate kinase: pykF (MCCPILRI181_00274).
  Pyruvate <=> Acetyl-CoA. Pyruvate + CoA + NAD+ <=> Acetyl-CoA + CO2 + NADH + H+ (R00209, EC 1.2.1.104). Catalysed by pyruvate dehydrogenase E1 component subunit alpha: pdhA (MCCPILRI181_00279); pyruvate dehydrogenase E1 component subunit beta: pdhB (MCCPILRI181_00280); dihydrolipoyl dehydrogenase: pdhD, lpd; pyruvate dehydrogenase E2 component (dihydrolipoyllysine-residue acetyltransferase): pdhC (MCCPILRI181_00281).
  2-Oxoglutarate <=> Succinyl-CoA. 2-Oxoglutarate + CoA + NAD+ <=> Succinyl-CoA + CO2 + NADH + H+ (R08549, EC 1.2.1.105). Catalysed by dihydrolipoyl dehydrogenase: pdhD, lpd.
  3-Phospho-D-glycerate <=> 3-Phospho-D-glyceroyl phosphate. ATP + 3-Phospho-D-glycerate <=> ADP + 3-Phospho-D-glyceroyl phosphate (R01512, EC 2.7.2.3). Catalysed by phosphoglycerate kinase: pgk (MCCPILRI181_00742).
  L-Serine <=> Pyruvate. L-Serine <=> Pyruvate + Ammonia (R00220, EC 4.3.1.19). Catalysed by threonine dehydratase: tdcB_1 (MCCPILRI181_00146).
  L-Cystathionine <=> L-Homocysteine. L-Cystathionine + H2O <=> L-Homocysteine + Ammonia + Pyruvate (R01286, EC 4.4.1.13). Catalysed by cysteine-S-conjugate beta-lyase: patB (MCCPILRI181_00859).
  2-Phospho-D-glycerate <=> Phosphoenolpyruvate. 2-Phospho-D-glycerate <=> Phosphoenolpyruvate + H2O (R00658, EC 4.2.1.11). Catalysed by enolase 1/2/3: eno (MCCPILRI181_00266).
  2-Phospho-D-glycerate <=> 3-Phospho-D-glycerate (R01518, EC 5.4.2.12). Catalysed by 2,3-bisphosphoglycerate-independent phosphoglycerate mutase: gpmI (MCCPILRI181_00881).
  Ammonia <=> Carbamoyl phosphate. ATP + Ammonia + HCO3- <=> ADP + Carbamoyl phosphate + H2O (R00150, EC 2.7.2.2). Catalysed by carbamate kinase: arcC1 (MCCPILRI181_00764).
  ATP + Glycerol <=> ADP + sn-Glycerol 3-phosphate (R00847, EC 2.7.1.30). Catalysed by glycerol kinase: glpK (MCCPILRI181_00271).
  Phosphatidate <=> CDP-diacylglycerol. CTP + Phosphatidate <=> Diphosphate + CDP-diacylglycerol (R01799, EC 2.7.7.41). Catalysed by phosphatidate cytidylyltransferase: cdsA (MCCPILRI181_00412).
  Phosphatidate <=> 1-Acyl-sn-glycerol 3-phosphate. Phosphatidate + CoA <=> 1-Acyl-sn-glycerol 3-phosphate + Acyl-CoA (R02241, EC 2.3.1.51). Catalysed by 1-acyl-sn-glycerol-3-phosphate acyltransferase: plsC (MCCPILRI181_00487).
  sn-Glycerol 3-phosphate <=> Glycerone phosphate. sn-Glycerol 3-phosphate + NAD+ <=> Glycerone phosphate + NADH + H+ (R00842, EC 1.1.1.94). Catalysed by glycerol-3-phosphate dehydrogenase (NAD(P)+): gpsA (MCCPILRI181_00657).
  sn-Glycerol 3-phosphate <=> Glycerone phosphate. sn-Glycerol 3-phosphate + NADP+ <=> Glycerone phosphate + NADPH + H+ (R00844, EC 1.1.1.94). Catalysed by glycerol-3-phosphate dehydrogenase (NAD(P)+): gpsA.
  sn-Glycerol 3-phosphate <=> Glycerone phosphate. sn-Glycerol 3-phosphate + FAD <=> Glycerone phosphate + FADH2 (R00848, EC 1.1.5.3). Catalysed by glycerol-3-phosphate dehydrogenase: lhgO (MCCPILRI181_00272).
  sn-Glycerol 3-phosphate <=> 1-Acyl-sn-glycerol 3-phosphate. Acyl phosphate + sn-Glycerol 3-phosphate <=> 1-Acyl-sn-glycerol 3-phosphate + Orthophosphate (R12241, EC 2.3.1.275). Catalysed by acyl phosphate:glycerol-3-phosphate acyltransferase: plsY (MCCPILRI181_00140).
  D-Ribulose 5-phosphate <=> D-Xylulose 5-phosphate (R01529, EC 5.1.3.1). Catalysed by ribulose-phosphate 3-epimerase: rpe_1 (MCCPILRI181_00322), rpe_2 (MCCPILRI181_00674).
  D-Fructose 6-phosphate <=> D-Fructose 1,6-bisphosphate. ATP + D-Fructose 6-phosphate <=> ADP + D-Fructose 1,6-bisphosphate (R00756, EC 2.7.1.11). Catalysed by 6-phosphofructokinase 1: pfkA (MCCPILRI181_00273).
  D-Fructose 1,6-bisphosphate <=> Glycerone phosphate + D-Glyceraldehyde 3-phosphate (R01068, EC 4.1.2.13). Catalysed by fructose-bisphosphate aldolase, class II: fba (MCCPILRI181_00158).
  D-Glyceraldehyde 3-phosphate <=> Glycerone phosphate (R01015, EC 5.3.1.1). Catalysed by triosephosphate isomerase (TIM): tpiA (MCCPILRI181_00879).
  D-Glyceraldehyde 3-phosphate <=> 3-Phospho-D-glyceroyl phosphate. D-Glyceraldehyde 3-phosphate + Orthophosphate + NAD+ <=> 3-Phospho-D-glyceroyl phosphate + NADH + H+ (R01061, EC 1.2.1.12). Catalysed by glyceraldehyde 3-phosphate dehydrogenase (phosphorylating): gap (MCCPILRI181_00743).
  D-Glyceraldehyde 3-phosphate + D-Fructose 6-phosphate <=> D-Erythrose 4-phosphate + D-Xylulose 5-phosphate. D-Fructose 6-phosphate + D-Glyceraldehyde 3-phosphate <=> D-Erythrose 4-phosphate + D-Xylulose 5-phosphate (R01067, EC 2.2.1.1). Catalysed by transketolase: tkt (MCCPILRI181_00698).
  D-Glyceraldehyde 3-phosphate + Sedoheptulose 7-phosphate <=> D-Xylulose 5-phosphate + D-Ribose 5-phosphate. Sedoheptulose 7-phosphate + D-Glyceraldehyde 3-phosphate <=> D-Ribose 5-phosphate + D-Xylulose 5-phosphate (R01641, EC 2.2.1.1). Catalysed by transketolase: tkt.
  D-Ribose 5-phosphate <=> 5-Phospho-alpha-D-ribose 1-diphosphate. ATP + D-Ribose 5-phosphate <=> AMP + 5-Phospho-alpha-D-ribose 1-diphosphate (R01049, EC 2.7.6.1). Catalysed by ribose-phosphate pyrophosphokinase: prs (MCCPILRI181_00122).
  D-Ribose 5-phosphate <=> D-Ribulose 5-phosphate (R01056, EC 5.3.1.6). Catalysed by ribose 5-phosphate isomerase B: rpiB (MCCPILRI181_00091).
  2-Oxoadipate <=> Glutaryl-CoA. 2-Oxoadipate + CoA + NAD+ <=> Glutaryl-CoA + CO2 + NADH + H+ (R01933, EC 1.2.1.-). Catalysed by dihydrolipoyl dehydrogenase: pdhD, lpd.
  L-Arginine <=> L-Citrulline. L-Arginine + H2O <=> L-Citrulline + Ammonia (R00552, EC 3.5.3.6). Catalysed by arginine deiminase: arcA_2 (MCCPILRI181_00107).
  Agmatine <=> N-Carbamoylputrescine. Agmatine + H2O <=> N-Carbamoylputrescine + Ammonia (R01416, EC 3.5.3.12). Catalysed by agmatine deiminase: aguA_2 (MCCPILRI181_00766).
  D-Glucose 1-phosphate <=> alpha-D-Glucose 6-phosphate (R00959, EC 5.4.2.2). Catalysed by phosphoglucomutase: pgcA (MCCPILRI181_00885).
  alpha-D-Glucose 6-phosphate <=> beta-D-Glucose 6-phosphate (R02739, EC 5.3.1.9). Catalysed by glucose-6-phosphate isomerase: pgi (MCCPILRI181_00554).
  6-Phospho-D-gluconate <=> D-Ribulose 5-phosphate. 6-Phospho-D-gluconate + NADP+ <=> D-Ribulose 5-phosphate + CO2 + NADPH + H+ (R01528, EC 1.1.1.44). Catalysed by 6-phosphogluconate dehydrogenase: gndA (MCCPILRI181_00549).
  6-Phospho-D-gluconate <=> D-Ribulose 5-phosphate. 6-Phospho-D-gluconate + NAD+ <=> D-Ribulose 5-phosphate + CO2 + NADH + H+ (R10221, EC 1.1.1.343). Catalysed by 6-phosphogluconate dehydrogenase: gndA.
  alpha-D-Glucose 6-phosphate <=> beta-D-Fructose 6-phosphate (R02740, EC 5.3.1.9). Catalysed by glucose-6-phosphate isomerase: pgi.
  alpha-D-Glucose 6-phosphate <=> D-Fructose 6-phosphate (R13199, EC 5.3.1.9). Catalysed by glucose-6-phosphate isomerase: pgi.
  D-Glucose 1-phosphate <=> D-Glucose 6-phosphate (R08639, EC 5.4.2.2). Catalysed by phosphoglucomutase: pgcA.
  D-Glucose 6-phosphate <=> D-Glucose. ATP + D-Glucose <=> ADP + D-Glucose 6-phosphate (R00299, EC 2.7.1.2). Catalysed by glucokinase: glcK (MCCPILRI181_00110).
  D-Glucose 6-phosphate <=> D-Fructose 6-phosphate (R00771, EC 5.3.1.9). Catalysed by glucose-6-phosphate isomerase: pgi.
  Starch <=> Maltose + Dextrin. Starch <=> Dextrin + Maltose (R02112, EC 3.2.1.133). Catalysed by cyclomaltodextrinase / maltogenic alpha-amylase / neopullulanase: nplT_1 (MCCPILRI181_00201), nplT_3 (MCCPILRI181_00203).
  Maltodextrin <=> Maltose. Maltodextrin + H2O <=> Maltose (R11262, EC 3.2.1.133). Catalysed by cyclomaltodextrinase / maltogenic alpha-amylase / neopullulanase: nplT_1, nplT_3.
  L-Threonine <=> 2-Oxobutanoate. L-Threonine <=> 2-Oxobutanoate + Ammonia (R00996, EC 4.3.1.19). Catalysed by threonine dehydratase: tdcB_1.
  Aminofructose 6-phosphate <=> Iminoerythrose 4-phosphate. Aminofructose 6-phosphate + D-Ribose 5-phosphate <=> Iminoerythrose 4-phosphate + Sedoheptulose 7-phosphate (R06590, EC 2.2.1.1). Catalysed by transketolase: tkt.
  AMP <=> ADP. ATP + AMP <=> 2 ADP (R00127, EC 2.7.4.3). Catalysed by adenylate kinase: adk (MCCPILRI181_00792).
  Xanthosine 5'-phosphate <=> Xanthine. Xanthosine 5'-phosphate + Diphosphate <=> Xanthine + 5-Phospho-alpha-D-ribose 1-diphosphate (R02142, EC 2.4.2.8). Catalysed by hypoxanthine phosphoribosyltransferase: hpt_1 (MCCPILRI181_00269), hpt_2 (MCCPILRI181_00897).
  Xanthosine <=> Xanthine. Xanthosine + Orthophosphate <=> Xanthine + alpha-D-Ribose 1-phosphate (R02297, EC 2.4.2.1). Catalysed by purine-nucleoside phosphorylase: deoD (MCCPILRI181_00995).
  L-Asparagine <=> L-Aspartate. ATP + L-Aspartate + Ammonia <=> AMP + Diphosphate + L-Asparagine (R00483, EC 6.3.1.1). Catalysed by aspartate--ammonia ligase: asnA (MCCPILRI181_00960).
  (S)-Lactate <=> Pyruvate. (S)-Lactate + NAD+ <=> Pyruvate + NADH + H+ (R00703, EC 1.1.1.27). Catalysed by L-lactate dehydrogenase: ldh (MCCPILRI181_00529).
  beta-D-Glucose <=> beta-D-Glucose 6-phosphate. ATP + beta-D-Glucose <=> ADP + beta-D-Glucose 6-phosphate (R01600, EC 2.7.1.2). Catalysed by glucokinase: glcK.
  Apo-[acyl-carrier protein] <=> Acyl-carrier protein. CoA + Apo-[acyl-carrier protein] <=> Adenosine 3',5'-bisphosphate + Acyl-carrier protein (R01625, EC 2.7.8.7). Catalysed by holo-[acyl-carrier protein] synthase: acpS (MCCPILRI181_00485).
  alpha-D-Glucose <=> alpha-D-Glucose 6-phosphate. ATP + alpha-D-Glucose <=> ADP + alpha-D-Glucose 6-phosphate (R01786, EC 2.7.1.2). Catalysed by glucokinase: glcK.
  1-(5'-Phosphoribosyl)-5-amino-4-(N-succinocarboxamide)-imidazole <=> 1-(5'-Phosphoribosyl)-5-amino-4-imidazolecarboxamide. 1-(5'-Phosphoribosyl)-5-amino-4-(N-succinocarboxamide)-imidazole <=> Fumarate + 1-(5'-Phosphoribosyl)-5-amino-4-imidazolecarboxamide (R04559, EC 4.3.2.2). Catalysed by adenylosuccinate lyase: purB (MCCPILRI181_00898).
  UDP-glucose <=> D-Glucose 1-phosphate. UTP + D-Glucose 1-phosphate <=> Diphosphate + UDP-glucose (R00289, EC 2.7.7.9). Catalysed by UTP--glucose-1-phosphate uridylyltransferase: gtaB (MCCPILRI181_00078).
  Enzyme N6-(dihydrolipoyl)lysine + NAD+ <=> Enzyme N6-(lipoyl)lysine + NADH + H+ (R07618, EC 1.8.1.4). Catalysed by dihydrolipoyl dehydrogenase: pdhD, lpd.

Other genes on the map:
  plsX (MCCPILRI181_00583): Phosphate acyltransferase [K03621; EC 2.3.1.274]
